One subsystem of Generated by homology with MetaCyc database (JunGeng/Microbiota-D3), a genome-scale metabolic model of Segatella copri DSM 18205: 3 reactions and 3 genes.

1. 2-iminobutanoate deaminase, EC 3.5.99.10
   2-iminobutanoate + H+ + H2O -> 2-oxobutanoate + ammonium  (system)
   Genes: LK433_RS03170

2. (S)-2-aceto-2-hydroxybutanoate synthase;acetohydroxybutanoate synthase;pyruvate:2-oxobutanoate acetaldehydetransferase (decarboxylating), EC 2.2.1.6
   2-oxobutanoate + H+ + pyruvate -> (S)-2-aceto-2-hydroxybutanoate + CO2  (system)
   Genes: ilvB

3. 2,3-dihydroxy-3-methylvalerate hydro-lyase;(R)-2,3-dihydroxy-3-methylpentanoate dehydratase;dihydroxy-acid dehydratase, EC 4.2.1.9
   (R)-2,3-dihydroxy-3-methylpentanoate -> (S)-3-methyl-2-oxopentanoate + H2O  (system)
   Genes: ilvD

Genes: LK433_RS03170, ilvD, ilvB

Subsystem: L-isoleucine biosynthesis I (from threonine)